Phosphatidylethanolamine Biosynthesis PE(18:3(9,11,15)-OH(13)/18:0) (SMP0127318, PW128937)

Organism: Homo sapiens
Category: Metabolic

Description:
Phosphatidylethanolamines (PE) are a class of phospholipids that incorporate a phosphoric acid headgroup into a diacylglycerol backbone. They are the second most abundant phospholipid in eukaryotic cell membranes, and contrary to phosphatidylcholine, it is concentrated with phosphatidylserine in the cell membrane's inner leaflet. In Homo sapiens, there exist two phosphatidylethanolamine biosynthesis pathways. In the visualization, all enzymes that are dark green in colour are membrane-localized. The first pathway synthesizes phosphatidylethanolamine from ethanolamine via the Kennedy pathway. First, the cytosol-localized enzyme choline/ethanolamine kinase catalyzes the conversion of choline into phosphocholine. Second, choline-phosphate cytidylyltransferase, localized to the endoplasmic reticulum membrane, catalyzes the conversion of phosphocholine to CDP-choline. Last, choline/ethanolaminephosphotransferase catalyzes phosphatidylcholine biosynthesis from CDP-choline. It requires either magnesium or manganese ions as cofactors. Phosphatidylethanolamine is also synthesized from phosphatidylserine at the mitochondrial inner membrane by phosphatidylserine decarboxylase. Phosphatidylserine, itself, is synthesized using a base-exchange reaction with phosphatidylcholine. This reaction is catalyzed by phosphatidylserine synthase which is located in the endoplasmic reticulum membrane.

Reactions among these elements:
1. Ethanolamine + Adenosine triphosphate => O-Phosphoethanolamine + Adenosine diphosphate + Hydrogen Ion; catalyst: Choline/ethanolamine kinase (CHKA)
2. Cytidine triphosphate + O-Phosphoethanolamine => Pyrophosphate + CDP-ethanolamine; catalyst: Ethanolamine-phosphate cytidylyltransferase (PCYT2)

Proteins:
Choline/ethanolamine kinase (CHKB, Q9Y259); Ethanolamine-phosphate cytidylyltransferase (PCYT2, Q99447); PhosphatidylSerine SYnthase; Choline/EthanolaminePhosphoTransferase

Genes in the diagram:
CHKA, PTDSS1, PISD, CEPT1

Metabolites:
Adenosine diphosphate; Adenosine triphosphate; Carbon dioxide; CDP-ethanolamine; Choline; Cytidine monophosphate; Cytidine triphosphate; Ethanolamine; Hydrogen Ion; L-Serine; O-Phosphoethanolamine; Phosphatidylcholine; Pyrophosphate

References:
PMID 22791820, PMID 10893425, PMID 19915674, PMID 1618328, PMID 16554811, PMID 15489334, PMID 9083101, PMID 14702039